C_acetobutylicum (DriesClose/Validation-PaRMMoSaHN): ATP biosynthesis
Organism: an organism or community that the file does not name
3 reactions and 21 genes.

1. ATP phosphohydrolase (protein-secreting), EC 7.1.2.2, 3.6.3.14
   H2O + ATP => Phosphate + H+ + ADP  (cytosol)
   Genes: ((BCPNCO_11080 or BCPNCO_14665) and BCPNCO_14675) or BCPNCO_00620 or BCPNCO_04655 or BCPNCO_08355 or BCPNCO_08820 or BCPNCO_10250 or BCPNCO_11895 or BCPNCO_12245 or BCPNCO_12250 or BCPNCO_14115 or BCPNCO_14120 or BCPNCO_14570 or BCPNCO_16550 or BCPNCO_16770 or BCPNCO_16775 or BCPNCO_17445 or BCPNCO_17450 or BCPNCO_18495 or BCPNCO_19485

2. F(1)-ATPase, EC 7.1.2.2, 3.6.3.14
   Phosphate [cytosol] + ADP [cytosol] + 4 H+ [extracellular space] => H2O [cytosol] + 3 H+ [cytosol] + ATP [cytosol]
   Genes: (BCPNCO_11080 or BCPNCO_14665) and BCPNCO_14675

3. ATP synthase (three protons for one ATP), EC 7.1.2.2, 3.6.3.14
   H2O [cytosol] + 2 H+ [cytosol] + ATP [cytosol] => Phosphate [cytosol] + ADP [cytosol] + 3 H+ [extracellular space]
   Genes: (BCPNCO_11080 or BCPNCO_14665) and BCPNCO_14675

Genes: BCPNCO_11080, BCPNCO_14665, BCPNCO_14675, BCPNCO_00620, BCPNCO_04655, BCPNCO_08355, BCPNCO_08820, BCPNCO_10250, BCPNCO_11895, BCPNCO_12245, BCPNCO_12250, BCPNCO_14115, BCPNCO_14120, BCPNCO_14570, BCPNCO_16550, BCPNCO_16770, BCPNCO_16775, BCPNCO_17445, BCPNCO_17450, BCPNCO_18495, BCPNCO_19485